Membrane Lipid Metabolism in Klebsiella pneumoniae subsp. pneumoniae MGH 78578
Subsystem of model (mjenior/Klebsiella_2021), a genome-scale metabolic model of Klebsiella pneumoniae subsp. pneumoniae MGH 78578. It holds 3 reactions and 7 genes.
The model file names no subsystems; reactions are grouped by the subsystem or pathway that their identifiers have in BiGG, VMH, KEGG or MetaCyc, so a group may be only a fragment of its pathway.

- Acetyl-CoA + ATP C10H12N5O13P3 + Bicarbonate -> ADP C10H12N5O10P2 + H+ + Malonyl CoA C24H33N7O19P3S + Phosphate in the cytosol. Acetyl-CoA carboxylase (EC 6.4.1.2), encoded by accD and accC and accA and accB.
- Acyl carrier protein + Malonyl CoA C24H33N7O19P3S -> CoA + Malonyl-[acyl-carrier protein] in the cytosol. Malonyl-CoA-ACP transacylase (EC 2.3.1.85, 2.3.1.86, 2.3.1.0, 2.3.1.39, 2.3.1.-), encoded by acpP and fabD.
- Acetyl-CoA + H+ + Malonyl-[acyl-carrier protein] -> Acetoacetyl-ACP + CO2 + CoA in the cytosol. Beta-ketoacyl-ACP synthase (2) (EC 2.3.1.180), encoded by fabH.